YL2 (AGStecher/OMM12-Resource): L-glutamine biosynthesis I
Organism: Bifidobacterium animalis
3 reactions and 2 genes.

1. L-Glutamate:ammonia ligase (ADP-forming) (rxn00187_c0), EC 6.3.1.2
   ATP + L-Glutamate + NH3 → H+ + ADP + Phosphate + L-Glutamine  (cytosol)
   Genes: QQQ89855_1 or QQQ90272_1
   KEGG R00253; MetaNetX MNXR100024

2. glutamine synthetase, putative (rxn31278_c0), EC 6.3.1.2
   ATP + NH3 + Undecaprenyl-diphospho-N-acetylmuramoyl-(N-acetylglucosamine)-L-alanyl-D-glutamyl-L-lysyl-D-alanyl-D-alanine → H+ + ADP + Phosphate + Undecaprenyl-diphospho-N-acetylmuramoyl-(N-acetylglucosamine)-L-alanyl-D-glutaminyl-L-lysyl-D-alanyl-D-alanine  (cytosol)
   Genes: QQQ89855_1 or QQQ90272_1

3. glutamine synthetase, putative (rxn31279_c0), EC 6.3.1.2
   ATP + NH3 + Undecaprenyl-diphospho-N-acetylmuramoyl--N-acetylglucosamine-L-ala-D-glu-meso-2-6-diaminopimeloyl-D-ala-D-ala → H+ + ADP + Phosphate + Undecaprenyl-diphospho-N-acetylmuramoyl-(N-acetylglucosamine)-L-alanyl-D-glutaminyl-meso-2,6-diaminopimeloyl-D-alanyl-D-alanine  (cytosol)
   Genes: QQQ89855_1 or QQQ90272_1

Genes: QQQ89855_1, QQQ90272_1